One subsystem of universal_model_io (krotlkpt/D_glgC_FBA), a genome-scale metabolic model of an organism or community that the file does not name: 14 reactions.
The model file names no subsystems; reactions are grouped by the subsystem or pathway that their identifiers have in BiGG, VMH, KEGG or MetaCyc, so a group may be only a fragment of its pathway.

reaction | equation | compartment | EC | gene rule | PMID
3,4-Dihydroxy-2-butanone-4-phosphate synthase | D-Ribulose 5-phosphate -> 3,4-dihydroxy-2-butanone 4-phosphate + Formate + H+ | chloroplast | 4.1.99.12 | - | -
6,7-dimethyl-8-ribityllumazine synthase | 4-(1-D-Ribitylamino)-5-aminouracil + 3,4-dihydroxy-2-butanone 4-phosphate -> 6,7-Dimethyl-8-(1-D-ribityl)lumazine + 2 H2O + Phosphate | chloroplast | - | - | -
Riboflavin synthase | 2 6,7-Dimethyl-8-(1-D-ribityl)lumazine -> 4-(1-D-Ribitylamino)-5-aminouracil + Riboflavin C17H20N4O6 | chloroplast | - | - | -
Riboflavin kinase | ATP C10H12N5O13P3 + Riboflavin C17H20N4O6 -> ADP C10H12N5O10P2 + FMN C17H19N4O9P + H+ | chloroplast | 2.7.1.26 | - | -
FMN acid phosphatase | FMN C17H19N4O9P + H2O -> Phosphate + Riboflavin C17H20N4O6 | chloroplast | - | - | -
FMN adenylyltransferase | ATP C10H12N5O13P3 + FMN C17H19N4O9P + H+ -> FAD + Diphosphate | chloroplast | 2.7.7.2 | - | -
FAD reductase (NADPH) | FAD + H+ + NADPH -> FADH2 + NADP+ | chloroplast | - | - | -
FAD diphosphatase | FAD + H2O -> AMP C10H12N5O7P + FMN C17H19N4O9P + 2 H+ | chloroplast | 3.6.1.18, 3.6.1.9 | - | -
ATP:FMN adenylyltransferase | ATP C10H12N5O13P3 + FMN C17H19N4O9P + 2 H+ -> FAD + Diphosphate | cytosol | 2.7.7.2 | - | -
Riboflavin synthase | 2 6,7-Dimethyl-8-(1-D-ribityl)lumazine -> 4-(1-D-Ribitylamino)-5-aminouracil + H+ + Riboflavin C17H20N4O6 | cytosol | - | - | -
FMN reductase NADPH dependent | FMN C17H19N4O9P + 2 H+ + NADPH -> Reduced FMN + NADP+ | cytosol | - | - | -
5,6-dimethylbenzimidazole synthase | Reduced FMN + H+ + NADH + O2 -> Dialurate + 5,6-Dimethylbenzimidazole + D-Erythrose 4-phosphate + H2O + NAD+ | cytosol | - | - | -
GTP cyclohydrolase II | GTP C10H12N5O14P3 + 3 H2O -> 2,5-Diamino-6-(ribosylamino)-4-(3H)-pyrimidinone 5'-phosphate + Formate + 2 H+ + Diphosphate | chloroplast | - | - | -
Diaminohydroxyphosphoribosylaminopyrimidine deaminase | 2,5-Diamino-6-(ribosylamino)-4-(3H)-pyrimidinone 5'-phosphate + H2O + H+ -> 5-Amino-6-(5'-phosphoribosylamino)uracil + Ammonium | chloroplast | - | - | -

Subsystem: Cofactor biosynthesis: Riboflavin biosynthesis